AGORA2 Escherichia coli KTE168: Heme synthesis
Organism: Escherichia coli KTE168
9 reactions and 11 genes.

1. Ferrochelatase, Cytosol (FCLTc)
   Fe2+ + Protoporphyrin -> 2 H+ + Protoheme  (cytosol)
   Genes: WKO_RS20885

2. Heme O synthase (HEMEOS), EC 2.5.1.-
   Farnesyl diphosphate + H2O + Protoheme -> Heme O + Diphosphate  (cytosol)
   Genes: WKO_RS21115

3. glutamate-1-semialdehyde aminotransferase (G1SAT), EC 5.4.3.8
   L-Glutamate 1-semialdehyde <-> 5-Amino-4-oxopentanoate  (cytosol)
   Genes: WKO_RS22730

4. Porphobilinogen Synthase (PPBNGS), EC 4.2.1.24
   2 5-Amino-4-oxopentanoate -> 2 H2O + H+ + Porphobilinogen  (cytosol)
   Genes: WKO_RS21385

5. Hydroxymethylbilane Synthase (HMBS), EC 2.5.1.61, 4.3.1.8
   H2O + 4 Porphobilinogen -> Hydroxymethylbilane + 4 Ammonium  (cytosol)
   Genes: WKO_RS04110

6. Uroporphyrinogen-Iii Synthase (UPP3S), EC 4.2.1.75
   Hydroxymethylbilane -> H2O + Uroporphyrinogen III  (cytosol)
   Genes: (WP_000026067.1 or WKO_RS04115) or (WP_001275854.1 or WKO_RS21710)

7. Uroporphyrinogen Decarboxylase (Uroporphyrinogen Iii) (UPPDC1), EC 4.1.1.37
   4 H+ + Uroporphyrinogen III -> 4 CO2 + Coproporphyrinogen III  (cytosol)
   Genes: WKO_RS03060

8. Coproporphyrinogen Oxidase (O2 Required) (CPPPGO), EC 1.3.3.3
   Coproporphyrinogen III + 2 H+ + O2 -> 2 CO2 + 2 H2O + Protoporphyrinogen IX  (cytosol)
   Genes: WKO_RS11280

9. uroporphyrinogen decarboxylase (uroporphyrinogen I) (UPPDC2b), EC 4.1.1.37
   UroporphyrinogenI + 4 H+ -> 4 CO2 + Coproporphyrinogen I  (cytosol)
   Genes: WKO_RS03060